Degradation of aromatic compounds - Enterococcus faecalis 62
KEGG pathway efl01220
Organism: Enterococcus faecalis 62 (Prokaryotes > Bacteria > Bacilli > Enterococcus)
Derived from the reference map by orthology, which does not show that the pathway is active here.
Class: Pathway map

[Reactions]
  Catechol => 2-Hydroxymuconate semialdehyde. Catechol + Oxygen <=> 2-Hydroxymuconate semialdehyde (R00816, EC 1.13.11.2). Catalysed by catechol 2,3-dioxygenase: EF62_1024, EF62_2759.
  2-Hydroxymuconate <=> gamma-Oxalocrotonate (R03966, EC 5.3.2.6). Catalysed by 4-oxalocrotonate tautomerase: EF62_2954.
  Acetaldehyde => Acetyl-CoA. Acetaldehyde + CoA + NAD+ <=> Acetyl-CoA + NADH + H+ (R00228, EC 1.2.1.10). Catalysed by acetaldehyde dehydrogenase / alcohol dehydrogenase: adhE (EF62_1273).
  4-Methylcatechol => 2-Hydroxy-5-methyl-cis,cis-muconic semialdehyde. 4-Methylcatechol + Oxygen <=> 2-Hydroxy-5-methyl-cis,cis-muconic semialdehyde (R05295, EC 1.13.11.2). Catalysed by catechol 2,3-dioxygenase: EF62_1024, EF62_2759.
  2-Hydroxy-5-methyl-cis,cis-muconate <=> 2-Oxo-5-methyl-cis-muconate (R05389, EC 5.3.2.6). Catalysed by 4-oxalocrotonate tautomerase: EF62_2954.
  2,3-Dihydroxytoluene => 2-Hydroxy-6-keto-2,4-heptadienoate. 2,3-Dihydroxytoluene + Oxygen <=> 2-Hydroxy-6-keto-2,4-heptadienoate (R04089, EC 1.13.11.2). Catalysed by catechol 2,3-dioxygenase: EF62_1024, EF62_2759.
  3-Vinylcatechol => 2-Hydroxy-6-oxoocta-2,4,7-trienoate. 3-Vinylcatechol + Oxygen <=> 2-Hydroxy-6-oxoocta-2,4,7-trienoate (R05404, EC 1.13.11.2). Catalysed by catechol 2,3-dioxygenase: EF62_1024, EF62_2759.
  1-Hydroxymethylnaphthalene => 1-Naphthaldehyde. 1-Hydroxymethylnaphthalene + NAD+ <=> 1-Naphthaldehyde + NADH + H+ (R06917, EC 1.1.1.1). Catalysed by acetaldehyde dehydrogenase / alcohol dehydrogenase: adhE.
  (2-Naphthyl)methanol => 2-Naphthaldehyde. (2-Naphthyl)methanol + NAD+ <=> 2-Naphthaldehyde + NADH + H+ (R06927, EC 1.1.1.1). Catalysed by acetaldehyde dehydrogenase / alcohol dehydrogenase: adhE.
